One subsystem of bin_219 (David-Lee86/min-com-choc), a genome-scale metabolic model of an organism or community that the file does not name: 13 reactions and 3 genes.

reaction | equation | compartment | EC | gene rule | PMID
S-adenosyl-L-methionine:uroporphyrinogen-III C-methyltransferase | S-adenosyl-L-methionine + uroporphyrinogen-III => H+ + S-adenosyl-L-homocysteine + precorrin-1 | cytosol | - | - | -
S-adenosyl-L-methionine:precorrin-1 C-methyltransferase | S-adenosyl-L-methionine + precorrin-1 => S-adenosyl-L-homocysteine + precorrin-2 | cytosol | - | - | -
S-Adenosyl-L-methionine:precorrin-4 C20-methyltransferase | S-adenosyl-L-methionine + precorrin-2 => H+ + S-adenosyl-L-homocysteine + precorrin-3A | cytosol | - | - | -
precorrin-3A,NADH:oxygen oxidoreductase (20-hydroxylating) | precorrin-3A + dioxygen + NADH + H+ => precorrin-3B + H2O + NAD+ | cytosol | - | - | -
S-Adenosyl-L-methionine:precorrin-3B C17-methyltransferase | S-adenosyl-L-methionine + precorrin-3B => 2 H+ + precorrin-4 + S-adenosyl-L-homocysteine | cytosol | - | - | -
S-adenosyl-L-methionine:precorrin-4 C11 methyltransferase | S-adenosyl-L-methionine + precorrin-4 => precorrin-5 + S-adenosyl-L-homocysteine + H+ | cytosol | - | - | -
Precorrin 5 <=> Precorrin 6X | S-adenosyl-L-methionine + precorrin-5 + H2O => 2 H+ + precorrin-6A + S-adenosyl-L-homocysteine + acetate | cytosol | - | - | -
precorrin-6Y:NADP+ oxidoreductase | precorrin-6A + NADPH + H+ => precorrin-6B + NADP+ | cytosol | - | - | -
RXN-13824 | S-adenosyl-L-methionine + precorrin-6B + H+ => precorrin-7 + S-adenosyl-L-homocysteine + CO2 | cytosol | - | - | -
RXN-13826 | S-adenosyl-L-methionine + precorrin-7 => precorrin-8x + S-adenosyl-L-homocysteine + 2 H+ | cytosol | - | - | -
Precorrin 8X 11,12-methylmutase | H+ + precorrin-8x => hydrogenobyrinate | cytosol | - | - | -
rxn06887 | hydrogenobyrinate + 2 L-glutamine + 2 ATP + 2 H2O => 2 H+ + 2 L-glutamate + hydrogenobyrinate a,c-diamide + 2 ADP + 2 phosphate | cytosol | - | - | -
hydrogenobyrinic-acid-a,c-diamide:cobalt cobalt-ligase (ADP-forming) | hydrogenobyrinate a,c-diamide + Co2+ + ATP + H2O => 3 H+ + cob(II)yrinate a,c-diamide + ADP + phosphate | cytosol | - | (bin_219_contig27_5089_6105_+) or (bin_219_contig27_6463_7983_+) or (bin_219_contig27_6110_6403_+) | -

Genes: bin_219_contig27_5089_6105_+, bin_219_contig27_6463_7983_+, bin_219_contig27_6110_6403_+

Subsystem: cob(II)yrinate a,c-diamide biosynthesis II (late cobalt incorporation)